Valine, leucine and isoleucine degradation in Pseudomonas aeruginosa PAO1
Subsystem of simulation_71 (FioSysBio/findtargetsweb), a genome-scale metabolic model of Pseudomonas aeruginosa PAO1. It holds 20 reactions and 11 genes.
The model file names no subsystems; reactions are grouped by the subsystem or pathway that their identifiers have in BiGG, VMH, KEGG or MetaCyc, so a group may be only a fragment of its pathway.

1. isovaleryl-coA dehydrogenase, EC 1.3.8.4, 1.3.99.10, 1.3.99.3
   FAD + Isovaleryl-CoA -> FADH2 + Dimethylacryloyl-CoA  (cytoplasm)
   Genes: liuA [PA2015]

2. Methylcrotonoyl-CoA carboxylase, EC 6.4.1.4
   ATP + H2CO3 + Dimethylacryloyl-CoA -> ADP + Phosphate + H+ + 3-Methylglutaconyl-CoA  (cytoplasm)
   Genes: liuB [PA2014] and liuD [PA2012]

3. Methylcrotonoyl-CoA carboxylase, EC 6.4.1.4
   ADP + Phosphate + H+ + 3-Methylglutaconyl-CoA -> ATP + H2CO3 + Dimethylacryloyl-CoA  (cytoplasm)
   Genes: liuB [PA2014] and liuD [PA2012]

4. Propionyl-CoA carboxylase, EC 6.4.1.3
   ATP + Propionyl-CoA + H2CO3 -> ADP + Phosphate + H+ + D-methylmalonyl-CoA  (cytoplasm)
   Genes: liuD [PA2012]

5. methylglutaconyl-CoA hydratase, EC 4.2.1.18
   H2O + 3-Methylglutaconyl-CoA -> HMG-CoA  (cytoplasm)
   Genes: liuC [PA2013]

6. methylglutaconyl-CoA hydratase, EC 4.2.1.18
   HMG-CoA -> H2O + 3-Methylglutaconyl-CoA  (cytoplasm)
   Genes: liuC [PA2013]

7. 3-hydroxyacyl-CoA dehydrogenase (2-Methylacetoacetyl-CoA), EC 1.1.1.178, 1.1.1.35
   NAD + 2-methyl-3-hydroxy-butyryl-CoA -> NADH + H+ + 2-Methylacetoacetyl-CoA  (cytoplasm)
   Genes: fabB [PA1609]

8. 3-hydroxyacyl-CoA dehydrogenase (2-Methylacetoacetyl-CoA), EC 1.1.1.178, 1.1.1.35
   NADH + H+ + 2-Methylacetoacetyl-CoA -> NAD + 2-methyl-3-hydroxy-butyryl-CoA  (cytoplasm)
   Genes: fabB [PA1609]

9. 2-Methylprop-2-enoyl-CoA (2-Methylbut-2-enoyl-CoA), EC 4.2.1.17
   2-methyl-3-hydroxy-butyryl-CoA -> H2O + Tiglyl-CoA  (cytoplasm)
   Genes: PA0744

10. 2-Methylprop-2-enoyl-CoA (2-Methylbut-2-enoyl-CoA), EC 4.2.1.17
   H2O + Tiglyl-CoA -> 2-methyl-3-hydroxy-butyryl-CoA  (cytoplasm)
   Genes: PA0744

11. acetyl-CoA C-acyltransferase (2-Methyl-3-acetoacetyl-CoA), EC 2.3.1.16, 2.3.1.9
   CoA + 2-Methylacetoacetyl-CoA -> Acetyl-CoA + Propionyl-CoA  (cytoplasm)
   Genes: PA1736

12. acetyl-CoA C-acyltransferase (2-Methyl-3-acetoacetyl-CoA), EC 2.3.1.16, 2.3.1.9
   Acetyl-CoA + Propionyl-CoA -> CoA + 2-Methylacetoacetyl-CoA  (cytoplasm)
   Genes: PA1736

13. valine dehydrogenase, EC 1.4.1.-, 1.4.1.23, 1.4.1.9
   H2O + NAD + L-Valine -> NADH + NH3 + H+ + 3-Methyl-2-oxobutanoate  (cytoplasm)
   Genes: ldh [PA3418]

14. valine dehydrogenase, EC 1.4.1.-, 1.4.1.23, 1.4.1.9
   NADH + NH3 + H+ + 3-Methyl-2-oxobutanoate -> H2O + NAD + L-Valine  (cytoplasm)
   Genes: ldh [PA3418]

15. valine transaminase, EC 2.6.1.42, 2.6.1.6
   2-Oxoglutarate + L-Valine -> L-Glutamate + 3-Methyl-2-oxobutanoate  (cytoplasm)
   Genes: ilvE [PA5013]

16. leucine transaminase (irreversible), EC 2.6.1.42, 2.6.1.6, 2.6.1.67
   L-Glutamate + 4MOP -> 2-Oxoglutarate + L-Leucine  (cytoplasm)
   Genes: phhC [PA0870] or PA3139 or ilvE [PA5013]

17. leucine transaminase (irreversible), EC 2.6.1.42, 2.6.1.6, 2.6.1.67
   2-Oxoglutarate + L-Leucine -> L-Glutamate + 4MOP  (cytoplasm)
   Genes: phhC [PA0870] or PA3139 or ilvE [PA5013]

18. isoleucine transaminase, EC 2.6.1.42
   L-Glutamate + 3MOP -> 2-Oxoglutarate + L-Isoleucine  (cytoplasm)
   Genes: ilvE [PA5013]

19. isoleucine transaminase, EC 2.6.1.42
   2-Oxoglutarate + L-Isoleucine -> L-Glutamate + 3MOP  (cytoplasm)
   Genes: ilvE [PA5013]

20. valine transaminase, EC 2.6.1.42, 2.6.1.6
   L-Glutamate + 3-Methyl-2-oxobutanoate -> 2-Oxoglutarate + L-Valine  (cytoplasm)
   Genes: ilvE [PA5013]